# Polyketide sugar unit biosynthesis - Commensalibacter melissae AMU001
KEGG pathway coq00523
Organism: Commensalibacter melissae AMU001 (Prokaryotes > Bacteria > Alphaproteobacteria > Commensalibacter)
Genes are placed on KEGG's reference pathway by orthology. The organism may not use every step.
Class: Metabolism > Metabolism of terpenoids and polyketides

## dTDP-L-Rha biosynthesis, Glc-1P => dTDP-L-Rha (module M00793, complete in this genome)
(1) D-Glucose 1-phosphate => dTDP-glucose. dTTP + D-Glucose 1-phosphate <=> Diphosphate + dTDP-glucose (R02328, EC 2.7.7.24). Catalysed by glucose-1-phosphate thymidylyltransferase: rfbA (D9V35_08585).
(2) dTDP-glucose => dTDP-4-oxo-6-deoxy-D-glucose. dTDP-glucose <=> dTDP-4-oxo-6-deoxy-D-glucose + H2O (R06513, EC 4.2.1.46). Catalysed by dTDP-glucose 4,6-dehydratase: rfbB (D9V35_08590).
(3) dTDP-4-oxo-6-deoxy-D-glucose <=> dTDP-4-dehydro-beta-L-rhamnose (R06514, EC 5.1.3.13). Catalysed by dTDP-4-dehydrorhamnose 3,5-epimerase: rfbC (D9V35_08580).
(4) dTDP-4-dehydro-beta-L-rhamnose => dTDP-L-rhamnose. dTDP-L-rhamnose + NADP+ <=> dTDP-4-dehydro-beta-L-rhamnose + NADPH + H+ (R02777, EC 1.1.1.133). Catalysed by dTDP-4-dehydrorhamnose reductase: rfbD (D9V35_08575).

## Compounds on the reference map, across all species
D-Glucose 1-phosphate; dTDP-4-dehydro-beta-L-rhamnose; dTDP-glucose; dTDP-6-deoxy-beta-L-talose; dTDP-L-rhamnose; dTDP-4-amino-4,6-dideoxy-D-glucose; dTDP-D-glucuronate; dTDP-3,4-dioxo-2,6-dideoxy-D-glucose; dTDP-D-fucose; dTDP-4-dimethylamino-4,6-dideoxy-5-C-methyl-D-allose; dTDP-4-oxo-5-C-methyl-L-rhamnose; dTDP-4-amino-4,6-dideoxy-5-C-methyl-D-allose; dTDP-4-oxo-6-deoxy-D-glucose; dTDP-3-oxo-6-deoxy-D-glucose; dTDP-3-oxo-4,6-dideoxy-D-glucose; dTDP-3-amino-3,4,6-trideoxy-D-glucose; dTDP-D-desosamine; dTDP-6-deoxy-D-allose; dTDP-3-methyl-4-oxo-2,6-dideoxy-L-allose; dTDP-L-mycarose; Maltol; dTDP-L-megosamine; dTDP-L-olivose; dTDP-L-oleandrose; dTDP-4-oxo-2,6-dideoxy-D-glucose; dTDP-3-amino-3,6-dideoxy-D-glucose; dTDP-4-oxo-6-deoxy-D-allose; dTDP-4-oxo-2,6-dideoxy-L-mannose; dTDP-4-oxo-2,6-dideoxy-D-allose; dTDP-D-mycaminose; dTDP-3-amino-2,3,6-trideoxy-4-keto-D-glucose; dTDP-5-dimethyl-L-lyxose; dTDP-3-oxo-2,6-dideoxy-D-glucose; dTDP-2,6-dideoxy-D-kanosamine; dTDP-D-angolosamine; dTDP-4-oxo-2,3,6-trideoxy-D-glucose; dTDP-4-amino-2,3,4,6-tetradeoxy-D-glucose; dTDP-D-forosamine; dTDP-3-methyl-4-oxo-2,6-dideoxy-D-glucose; dTDP-3-amino-3,6-dideoxy-alpha-D-galactopyranose; dTDP-3-dimethylamino-3,6-dideoxy-alpha-D-galactopyranose; dTDP-3-dehydro-6-deoxy-alpha-D-galactopyranose; dTDP-3-acetamido-3,6-dideoxy-alpha-D-galactopyranose; dTDP-alpha-D-fucofuranose; dTDP-3-O-methyl-4-oxo-2,6-dideoxy-L-mannose; dTDP-3-N,N-dimethylamino-2,3,6-trideoxy-4-keto-D-glucose; dTDP-3-N,N-dimethylamino-4-oxo-2,3,6-trideoxy-L-allose; dTDP-4-hydroxyamino-4,6-dideoxy-alpha-D-glucose; dTDP-4-deoxy-4-thio-alpha-D-digitoxose; dTDP-3-O-methyl-beta-L-rhamnose; dTDP-4-oxo-alpha-D-xylose; dTDP-4-oxo-2-deoxy-alpha-D-pentos-2-ene; dTDP-4-oxo-2-deoxy-beta-L-xylose; dTDP-4-amino-2,4-dideoxy-beta-L-xylose; dTDP-4-methylamino-2,4-dideoxy-beta-L-xylose; dTDP-4-ethylamino-3-O-methyl-2,4-dideoxy-L-threo-pentopyranose; dTDP-3-methyl-4-oxo-alpha-D-ribopyranose; dTDP-madurosamine

## Modules complete in this genome
- dTDP-L-Rha biosynthesis, Glc-1P => dTDP-L-Rha (M00793)

## Related pathways
- Novobiocin biosynthesis; Amino sugar and nucleotide sugar metabolism; Streptomycin biosynthesis
